One subsystem of 83558.19 (emmamglass/PATHGENN), a genome-scale metabolic model of Chlamydia pneumoniae: 9 reactions and 6 genes.
The model file names no subsystems; reactions are grouped by the subsystem or pathway that their identifiers have in BiGG, VMH, KEGG or MetaCyc, so a group may be only a fragment of its pathway.
The model names genes by KEGG entries, such as hli:HLI_15210. These are probably homologs, not this organism's own genes.

1. Acetyl-Coa:Putrescine N-Acetyltransferase, EC 2.3.1.57
   Acetyl-CoA + Putrescine => N-Acetylputrescine + CoA + H+  (cytosol)
   Genes: hli:HLI_15210

2. 4-Guanidinobutanamide amidohydrolase, EC 3.5.1.4
   4-Guanidinobutanamide + H2O => 4-Guanidinobutanoate + NH3  (cytosol)
   Genes: lagg:B0E33_10030

3. 1-pyrroline-5-carboxylate reductase, EC 1.5.1.2
   L-Proline + NADP <=> 1-Pyrroline-5-carboxylate + NADPH + 2 H+  (cytosol)
   Genes: aka:TKWG_11425

4. 1-pyrroline-5-carboxylate reductase, EC 1.5.1.2
   NAD + L-Proline <=> NADH + 2 H+ + 1-Pyrroline-5-carboxylate  (cytosol)
   Genes: aka:TKWG_11425

5. HPROa, EC 1.5.1.2
   trans-4-Hydroxy-L-proline + NAD <=> 3-Hydroxy-L-1-pyrroline-5-carboxylate + NADH + 2 H+  (cytosol)
   Genes: aka:TKWG_11425

6. L-hydroxyproline dehydrogenase (NADP), EC 1.5.1.2
   NADP + trans-4-Hydroxy-L-proline <=> NADPH + 2 H+ + 3-Hydroxy-L-1-pyrroline-5-carboxylate  (cytosol)
   Genes: aka:TKWG_11425

7. ARGDC, EC 4.1.1.19
   L-Arginine + H+ <=> Agmatine + CO2  (cytosol)
   Genes: cpn:CPn1032

8. Atp:L-Arginine Nomega-Phosphotransferase, EC 2.7.3.3
   ATP + L-Arginine <=> Phosphoarginine + ADP + H+  (cytosol)
   Genes: alp:LPB137_00180

9. L-erythro-4-Hydroxyglutamate:2-oxoglutarate aminotransferase, EC 2.6.1.1, 2.6.1.23
   (2S,4R)-2-amino-4-hydroxypentanedioate + 2-Oxoglutarate <=> (2R)-2-hydroxy-4-oxopentanedioate + L-Glutamate  (cytosol)
   Genes: cpn:CPn0740

Genes: hli:HLI_15210, lagg:B0E33_10030, aka:TKWG_11425, cpn:CPn1032, alp:LPB137_00180, cpn:CPn0740

Subsystem: Arginine and proline metabolism